Glycolysis / Gluconeogenesis in an organism or community that the file does not name
Subsystem of E. coli iJR904 (bioasp/meneco-pp), a genome-scale metabolic model of an organism or community that the file does not name. It holds 20 reactions.
The model file names no subsystems; reactions are grouped by the subsystem or pathway that their identifiers have in BiGG, VMH, KEGG or MetaCyc, so a group may be only a fragment of its pathway.

reaction | equation | compartment | EC | gene rule | PMID
Enolase | D-Glycerate 2-phosphate ⇌ Phosphoenolpyruvate + H2O | cytosol | 4.2.1.11 | - | -
Pyruvate kinase | ADP C10H12N5O10P2 + H+ + Phosphoenolpyruvate → Pyruvate + ATP C10H12N5O13P3 | cytosol | 2.7.1.40 | - | -
Pyruvate dehydrogenase | CoA + NAD+ + Pyruvate → CO2 + Acetyl-CoA + NADH | cytosol | 1.2.1, 1.2.1.51, 1.2.4.1 | - | -
Glucose-1-phosphatase | D-Glucose 1-phosphate + H2O → glc-D + Phosphate | periplasm | 3.1.3.10 | - | -
Phosphoglycerate mutase | D-Glycerate 2-phosphate ⇌ 3-Phospho-D-glycerate | cytosol | 5.4.2.1, 5.4.2.11, 5.4.2.12 | - | -
Phosphoglycerate kinase | 3-Phospho-D-glycerate + ATP C10H12N5O13P3 ⇌ ADP C10H12N5O10P2 + 3-Phospho-D-glyceroyl phosphate | cytosol | 2.7.2.3 | - | -
Glyceraldehyde-3-phosphate dehydrogenase | Glyceraldehyde 3-phosphate + NAD+ + Phosphate ⇌ H+ + 3-Phospho-D-glyceroyl phosphate + NADH | cytosol | 1.2.1.12, 1.2.1.59 | - | -
Fructose 6-phosphate aldolase | D-Fructose 6-phosphate ⇌ Glyceraldehyde 3-phosphate + Dihydroxyacetone | cytosol | 4.1.2 | - | -
Fructose-bisphosphate aldolase | D-Fructose 1,6-bisphosphate ⇌ Glyceraldehyde 3-phosphate + Dihydroxyacetone phosphate | cytosol | 4.1.2.13 | - | -
Triose-phosphate isomerase | Dihydroxyacetone phosphate ⇌ Glyceraldehyde 3-phosphate | cytosol | 5.3.1.1 | - | -
Fructose-bisphosphatase | D-Fructose 1,6-bisphosphate + H2O → Phosphate + D-Fructose 6-phosphate | cytosol | 3.1.3.11 | - | -
Phosphofructokinase | ATP C10H12N5O13P3 + D-Fructose 6-phosphate → ADP C10H12N5O10P2 + H+ + D-Fructose 1,6-bisphosphate | cytosol | 2.7.1.11 | - | -
Glucose-6-phosphate phosphatase | D-Glucose 6-phosphate + H2O → Phosphate + glc-D | cytosol | 3.1.3.58, 3.1.3.9 | - | -
Hexokinase (D-glucose:ATP) | ATP C10H12N5O13P3 + glc-D → ADP C10H12N5O10P2 + H+ + D-Glucose 6-phosphate | cytosol | 2.7.1.1, 2.7.1.2 | - | -
1,4-alpha-glucan branching enzyme (glycogen -> bglycogen) | Glycogen C6H10O5 → Branching glycogen | cytosol | 2.4.1.18 | - | -
Glycogen phosphorylase | Branching glycogen + Phosphate → D-Glucose 1-phosphate | cytosol | 2.4.1.1 | - | -
Glucose-1-phosphate adenylyltransferase | ATP C10H12N5O13P3 + D-Glucose 1-phosphate + H+ → ADPglucose C16H23N5O15P2 + Diphosphate | cytosol | 2.7.7.27 | - | -
Glycogen synthase (ADPGlc) | ADPglucose C16H23N5O15P2 → Glycogen C6H10O5 + ADP C10H12N5O10P2 + H+ | cytosol | 2.4.1.21 | - | -
Glycogen phosphorylase | Glycogen C6H10O5 + Phosphate → D-Glucose 1-phosphate | cytosol | - | - | -
Glycogen debranching enzyme (bglycogen -> glycogen) | Branching glycogen → Glycogen C6H10O5 | cytosol | 2.4.1.18 | - | -